Rhamnolipid Biosynthesis RL(12:1(3-OH,6Z)/10:0(3-OH)) (PW123736)

Organism: Pseudomonas aeruginosa
Category: Metabolic

Description
Rhamnolipids (RL) consist of a fatty acyl moiety composed of a 3-(3-hydroxyalkanoyloxy)alkaloid acid (HAA) and a sugar moiety composed of one or two rhamnose sugars. Rhamnolipids function as surfactants and virulence factors and are involved in biofilm formation and cell motility. The rhamnose sugar component is produced via the dTDP-L-rhamnose biosynthetic pathway which forms dTDP-L-rhamnose from glucose 6-phosphate (G6P) in five steps. First, glucose 6-phosphate is converted into glucose 1-phosphate (G1P) via the enzyme phosphoglucomutase (AlgC). Second, glucose 1-phosphate is converted into dTDP-D-glucose via the enzyme glucose-1-phosphate thymidylyltransferase (RmlA). Third, dTDP-D-glucose is converted into dTDP-4-dehydro-6-deoxy-D-glucose via the enzyme dTDP-glucose 4,6-dehydratase (RmlB). Fourth, dTDP-4-dehydro-6-deoxy-D-glucose is converted into dTDP-4-dehydro-L-rhamnose via the enzyme dTDP-4-dehydrorhamnose 3,5-epimerase (RmlC). Fifth, dTDP-4-dehydro-L-rhamnose is converted into dTDP-L-rhamnose via the enzyme dTDP-4-dehydrorhamnose reductase (RmlD). The HAA component is synthesized from 3-hydroxyacyl-[acyl-carrier protein] diverted from fatty acid biosynthesis via the enzyme 3-(3-hydroxydecanoyloxy)decanoate synthase (RhIA). The final step in rhamnolipid biosynthesis is the formation of the glycosidic link between the rhamnose sugar component and the HAA component. This is accomplished by two rhamnosyltransferases (RhlB and RhlC) which catalyze sequential glycosyl transfer reactions to first form mono-rhamnolipids (via RhIB) and then di-rhamnolipids (via RhIC). RHlA, RHlB, and RHlC are associated with the inner membrane.

Proteins
Phosphomannomutase/phosphoglucomutase (algC, P26276); dTDP-4-dehydrorhamnose 3,5-epimerase (rmlC, Q7AYQ8); dTDP-4-dehydrorhamnose 3,5-epimerase (rmlC, Q9HU21); 3-(3-Hydroxydecanoyloxy)decanoate synthase (rhlA, Q51559); Glucose-1-phosphate thymidylyltransferase; dTDP-glucose 4,6-dehydratase; dTDP-4-dehydrorhamnose reductase; Rhamnosyltransferase chain B; Rhamnosyltransferase 2

Genes in the diagram
rmlA, rmlB, rmlD, rhlB, rhlC

Metabolites
(3R)-3-Hydroxyacyl-[acyl-carrier protein] ; [ACP]; [Acyl-carrier protein]; diRL(12:1(3-OH,6Z)/10:0(3-OH)); dTDP-4-dehydro-6-deoxy-D-glucose; dTDP-4-dehydro-β-L-rhamnose; dTDP-D-glucose; dTDP-β-L-rhamnose; Fatty acid; Glucose 1-phosphate; Glucose 6-phosphate; HAA(12:1(3-OH,6Z)/10:0(3-OH)); Hydrogen Ion; Magnesium; monoRL(12:1(3-OH,6Z)/10:0(3-OH)); NAD; NADP; NADPH; Pyrophosphate; Thymidine 5'-triphosphate; Water

Reactions among these elements
1. 2 (3R)-3-Hydroxyacyl-[acyl-carrier protein]  + Water => HAA(12:1(3-OH,6Z)/10:0(3-OH)) + Hydrogen Ion + 2 [Acyl-carrier protein]; catalysed by Rhamnosyltransferase subunit A (rhlA)
2. Glucose 6-phosphate <=> Glucose 1-phosphate; catalysed by Phosphomannomutase/phosphoglucomutase (algC)
3. Thymidine 5'-triphosphate + Glucose 1-phosphate => dTDP-D-glucose + Pyrophosphate; catalysed by Glucose-1-phosphate thymidylyltransferase
4. dTDP-D-glucose => dTDP-4-dehydro-6-deoxy-D-glucose + Water; catalysed by dTDP-glucose 4,6-dehydratase
5. dTDP-4-dehydro-6-deoxy-D-glucose <=> dTDP-4-dehydro-β-L-rhamnose; catalysed by dTDP-4-dehydrorhamnose 3,5-epimerase (rmlC)
6. dTDP-4-dehydro-β-L-rhamnose + NADPH + Hydrogen Ion => NADP + dTDP-β-L-rhamnose; catalysed by dTDP-4-Dehydrorhamnose reductase, dTDP-4-dehydrorhamnose reductase

References
PMID 16160828, PMID 10521708, PMID 30919102, PMID 28599506